SRR9205571.asm1 (Gibbons-Lab/2021_microbiome_course_data): Exchange and demand reactions
Organism: an organism or community that the file does not name
239 reactions.

Boundary reactions, cytosol, leaves the system: P-Cresol; 4-Hydroxy-benzyl alcohol; Aminoacetaldehyde; S-Adenosyl-4-methylthio-2-oxobutanoate; Lipoate (protein bound); Siroheme.

Boundary reactions, extracellular space, both ways: (S)-Propane-1,2-diol; 2,5-diketo-D-gluconate; 2-Aminoethylphosphonate; 2-Dehydro-D-gluconate; N 2 methyl 3 5 dinitrophenyl 4 methyl 3 5 dinitroaniline; 2 methyl butanoic acid; 2 methylpropanoic acid; 2-Phosphoglycolate; N N bis 3 5 dinitrotolyl amine; 3 AMP; 3 CMP; Guanosine 3 phosphate; 3-Methylbutanoic acid; 3 methylbutanoic acid; 3 UMP; 4-Aminobutanal; 4-Amino-5-hydroxymethyl-2-methylpyrimidine; Trans 4 Hydroxy L proline; 4 Oxopentanoate; 5-Dehydro-D-gluconate; 5'-deoxyribose; 5-Methylthio-D-ribose; L-alanine-D-glutamate-meso-2,6-diaminoheptanedioate; L-alanine-L-glutamate; Alpha L Arabinan; L-Cysteate; 3 hydroxyheptanoic acid; 3 Hydroxy 10 phenyldecanoic acid; 3 Hydroxy 7 phenylheptanoic acid; 3 Hydroxy 6 phenylhexanoic acid; 3 Hydroxy 9 phenylnonanoic acid; 3 Hydroxy 8 phenyloctanoic acid; 3 Hydroxy 5 phenylpentanoic acic; 4-aminobenzoate-glutamate; L Arabinitol; Acetaldehyde; N-Acetyl-D-glucosamine; N-Acetyl-L-glutamate; R Acetoin; Acetamide; Adenine; L-Alanine; D-Alanyl-D-alanine; Alginate 5 units of D mannuronate completelly acetylated; L-Arabinose; L-Arginine; L-Asparagine; L-Aspartate; Biotin; Butyrate (n-C4:0); Benzoate; Calcium; L-Carnosine; Cellobiose; Choline; Choline sulfate; Citrate; Chloride; Carboxymycobactin T (R=8 carbon, final carbon is carboxyl group); CO2; Carbon monoxide; Coenzyme A; Co2+; L-Carnitine; Copper; Hydrogen cyanide; L-Cysteine; DAMP; Decanoate (n-C10:0); DCMP; DGMP; DIMP C10H12N4O7P; Deoxyribose; DTMP; DUMP; 1-deoxy-D-xylulose; Enterochelin; Formaldehyde; Fe2+; Iron (Fe3+); Fe(III)dicitrate; 2-3-dihydroxybenzoylserine trimer-Fe-III; Ferrypyoverdine P putida KT2440 specific; Fe-enterobactin; Folate; D-Fructose; L-Fucose; Fumarate; Beta D-Galactose; D-Galactose; D-Galactarate; D Galactarate; Galactitol; D-Galacturonate; Glycolaldehyde; D-Glucose; D-Glucuronate; L-Glutamine; L-Glutamate; Beta-1,3/1,4-glucan (Barley, n=4, Glc beta1->3,4 Glc); Beta-1,3/1,4-glucan (Barley, n=6, Glc beta1->3,4 Glc); Glycine; D-Glyceraldehyde; Glycine betaine; Glycerol 2-phosphate; Glycerol; Glycolate; Reduced glutathione; Guanine; Hydrogen; Hydrogen peroxide; H2O; Hydrogen sulfide; H+; Hydroxylamine; Bicarbonate; L-Histidine; Heptanoate; Hexanoate (n-C6:0); Isobutanol; L-Isoleucine; IMP; Indole 3 acetate; Indole; Myo-Inositol; Iron bound extracellular staphyloferrin A; Iron bound extracellular staphyloferrin B; Potassium; D-Lactate; L-Lactate; Lactose; L-Leucine; Lipoate; Laminaribiose; L-Lysine; L-Lyxose; M-Xylene; D-Malate; L-Malate; Maltose; Maltohexaose; D-Mannose; Mannotetraose; Methanol; D-Methionine; L-Methionine; L methionine R oxide; L Methionine S oxide; Magnesium; Manganese.

Boundary reactions, extracellular space, both ways: Molybdate; Methanesulfonate; Nitrogen; Nicotinamide; Ammonium; Nitrite; Nitrate; Nitric oxide; O2; Octadecenoate (n-C18:1); Octanoate (n-C8:0); Ornithine; Oxalate; P-methyltoluene; Phenylacetaldehyde; Phenylethyl alcohol; Phenethylamine; L-Phenylalanine; 10 Phenyldecanoic acid; 7 Phenylheptanoic acid; 6 Phenylhexanoic acid; Protoheme; 9 Phenylnonanoic acid; 8 Phenyloctanoic acid; 5 phenylvaleric acid; Phosphate; Pimelate; Propanoyl phosphate; Diphosphate; L-Proline; L-Prolinylglycine; O-Phospho-L-serine; Pentanoate; Putrescine; Pyoverdine P putida specific; Alpha-D-Ribose 5-phosphate; Raffinose; D-Ribose; Riboflavin C17H20N4O6; L-Rhamnose; Sulfur; Salicylate; Salmochelin-S4; Salmochelin-S4-Fe-III; D-Sorbitol; Selenate; L-Serine; Siroheme; Selenite; Sulfite; Sulfate; Spermidine; Staphyloferrin A; Staphyloferrin B; Succinate; Sucrose; D-tartrate; Taurine; Thiocyanate; Thiamin; L-Threonine; L-Threonine O-3-phosphate; Thymine; 2 4 6 Trinitrotoluene; Toluene; Trehalose; L-Tryptophan; Thiosulfate; L-Tyrosine; Undecaprenyl diphosphate; Undecaprenyl phosphate; UDPglucose; Uracil; Urate; Urea; L-Valine; Xanthine; Xanthosine 5'-phosphate; Xylotriose; D-Xylose; Xylan (4 backbone units, 1 glcur side chain); Xylobiose; Zinc.